met_ana (SBRG/MetPath): genome-scale metabolic model of Escherichia coli str. K-12 substr. MG1655
File met_ana.mat in the GitHub repository SBRG/MetPath.

The model has 2581 reactions, 1805 metabolites and 1366 genes. Metabolites by compartment: cytosol 1039, periplasm 442, extracellular space 324.

Subsystems (reactions, genes):
- Transport, Inner Membrane: 332, 248
- Exchange and demand reactions: 323, 0
- Transport, Outer Membrane Porin: 270, 7
- Glycerophospholipid Metabolism: 246, 24
- Cofactor and Prosthetic Group Biosynthesis: 219, 179
- Alternate Carbon Metabolism: 195, 178
- Nucleotide Salvage Pathway: 140, 78
- Cell Envelope Biosynthesis: 134, 53
- Inorganic Ion Transport and Metabolism: 112, 82
- Lipopolysaccharide Biosynthesis / Recycling: 71, 56
- Oxidative Phosphorylation: 52, 99
- Transport, Outer Membrane: 46, 24
- Membrane Lipid Metabolism: 41, 15
- Arginine and Proline Metabolism: 40, 41
- Murein Recycling: 38, 29
- Unassigned: 27, 34
- Purine and Pyrimidine Biosynthesis: 25, 22
- Tyrosine, Tryptophan, and Phenylalanine Metabolism: 23, 24
- tRNA Charging: 22, 24
- Glycolysis/Gluconeogenesis: 22, 33
- Threonine and Lysine Metabolism: 19, 20
- Valine, Leucine, and Isoleucine Metabolism: 16, 15
- Methionine Metabolism: 15, 15
- Murein Biosynthesis: 15, 10
- Citric Acid Cycle: 14, 22
- Glycine and Serine Metabolism: 14, 15
- Nitrogen Metabolism: 13, 16
- Cysteine Metabolism: 13, 25
- Pentose Phosphate Pathway: 12, 15
- Pyruvate Metabolism: 10, 39
- Histidine Metabolism: 10, 9
- Methylglyoxal Metabolism: 9, 8
- Alanine and Aspartate Metabolism: 9, 12
- Folate Metabolism: 9, 10
- Anaplerotic Reactions: 8, 10
- Intracellular demand: 6, 0
- Glutamate Metabolism: 6, 11
- Glyoxylate Metabolism: 4, 4
- Extracellular exchange: 1, 0